AGORA2 Rothia dentocariosa ATCC 17931: Pentose phosphate pathway
Organism: Rothia dentocariosa ATCC 17931
11 reactions and 11 genes.

1. 6-Phosphogluconolactonase, EC 3.1.1.31
   6-phospho-D-glucono-1,5-lactone + H2O -> 6-Phospho-D-gluconate + H+  (cytosol)
   Genes: 762948.4.1841_31.peg

2. Phosphogluconate Dehydrogenase, EC 1.1.1.351, 1.1.1.44
   6-Phospho-D-gluconate + NADP+ -> CO2 + NADPH + D-ribulose 5-phosphate(2-)  (cytosol)
   Genes: 762948.4.2116_18.peg

3. Ribulose 5-Phosphate 3-Epimerase, EC 5.1.3.1
   D-ribulose 5-phosphate(2-) <-> D-xylulose 5-phosphate(2-)  (cytosol)
   Genes: g.3274.peg.1095 or g.3274.peg.105

4. Transketolase, EC 2.2.1.1
   alpha-D-Ribose 5-phosphate + D-xylulose 5-phosphate(2-) <-> Glyceraldehyde 3-phosphate + Sedoheptulose 7-phosphate  (cytosol)
   Genes: 762948.4.1845_42.peg

5. Transaldolase, EC 2.2.1.2
   Glyceraldehyde 3-phosphate + Sedoheptulose 7-phosphate <-> D-Erythrose 4-phosphate + D-Fructose 6-phosphate  (cytosol)
   Genes: 762948.4.1844_41.peg

6. Sedoheptulose 1,7-bisphosphate D-glyceraldehyde-3-phosphate-lyase, EC 4.1.2.13
   Sedoheptulose 1,7-bisphosphate <-> Dihydroxyacetone phosphate + D-Erythrose 4-phosphate  (cytosol)
   Genes: g.3274.peg.1784

7. Transketolase, EC 2.2.1.1
   D-Erythrose 4-phosphate + D-xylulose 5-phosphate(2-) <-> D-Fructose 6-phosphate + Glyceraldehyde 3-phosphate  (cytosol)
   Genes: 762948.4.1845_42.peg

8. ATPSedoheptulose 7-phosphate 1-phosphotransferase, EC 2.7.1.11
   ATP + Sedoheptulose 7-phosphate -> ADP + H+ + Sedoheptulose 1,7-bisphosphate  (cytosol)
   Genes: g.3274.peg.1193

9. Ribose-5-Phosphate Isomerase, EC 5.3.1.6
   alpha-D-Ribose 5-phosphate <-> D-ribulose 5-phosphate(2-)  (cytosol)
   Genes: 762948.3.peg.1286

10. Phosphopentomutase, EC 5.4.2.-, 5.4.2.2, 5.4.2.7
   alpha-D-Ribose 1-phosphate <-> alpha-D-Ribose 5-phosphate  (cytosol)
   Genes: g.3274.peg.1060

11. Phosphoribosylpyrophosphate Synthetase, EC 2.7.6.1
   ATP + alpha-D-Ribose 5-phosphate <-> AMP + H+ + 5-Phospho-alpha-D-ribose 1-diphosphate  (cytosol)
   Genes: g.3274.peg.109